# De Novo Triacylglycerol Biosynthesis TG(16:1(9Z)/20:2(11Z,14Z)/20:5(5Z,8Z,11Z,14Z,17Z)) (SMP0074432, PW075448)

Organism: Bos taurus
Category: Metabolic
Propagated by homology from PW033778

## Description
A triglyceride (TG, triacylglycerol, TAG, or triacylglyceride) is an ester derived from glycerol and three fatty acids. Triglycerides are the main constituents of body fat in humans and other animals, as well as vegetable fat. They are also present in the blood to enable the bidirectional transference of adipose fat and blood glucose from the liver, and are a major component of human skin oils (Wikipedia). De novo biosynthesis of triglycerides is also known as the phosphatidic acid pathway, and it is mainly associated with the liver and adipose tissue. All membrane-localized enzymes are coloured dark green in the image. First, dihydroxyacetone phosphate (or glycerone phosphate) from glycolysis is used by the cytosolic enzyme glycerol-3-phosphate dehydrogenase [NAD(+)] to synthesize sn-glycerol 3-phosphate. Second, the mitochondrial outer membrane enzyme glycerol-3-phosphate acyltransferase esterifies an acyl-group to the sn-1 position of sn-glycerol 3-phosphate to form 1-acyl-sn-glycerol 3-phosphate (lysophosphatidic acid or LPA). The next three steps are localized to the endoplasmic reticulum membrane. The enzyme 1-acyl-sn-glycerol-3-phosphate acyltransferase converts LPA into phosphatidic acid (1,2-diacyl-sn-glycerol 3-phosphate) by esterifying an acyl-group to the sn-2 position of the glycerol backbone. Next, magnesium-dependent phosphatidate phosphatase catalyzes the conversion of phosphatidic acid into diacylglycerol. Last, the enzyme diacylglycerol O-acyltransferase synthesizes triacylglycerol from diacylglycerol and a fatty acyl-CoA.

## Proteins
Glycerol-3-phosphate dehydrogenase [NAD(+)], cytoplasmic (GPD1, Q5EA88); Dihydroxyacetone phosphate acyltransferase (GNPAT, A4IF87); Lipin 1 (LPIN1, E1BPE8); Diacylglycerol O-acyltransferase 1 (DGAT1, Q8MK44); 1-acyl-sn-glycerol-3-phosphate acyltransferase alpha (AGPAT1, Q95JH2)

## Metabolites
Coenzyme A; DG(16:1(9Z)/20:2(11Z,14Z)/0:0); Dihydroxyacetone phosphate; Eicosadienoyl-CoA; Eicosapentaenoyl-CoA; Glycerol 3-phosphate; Hydrogen Ion; LPA(16:1(9Z)/0:0); NAD; NADH; PA(16:1(9Z)/20:2(11Z,14Z)); Palmitoleyl-CoA; Phosphate; TG(16:1(9Z)/20:2(11Z,14Z)/20:5(5Z,8Z,11Z,14Z,17Z)); Water

## Reactions
1. NADH + Dihydroxyacetone phosphate + Hydrogen Ion => NAD + Glycerol 3-phosphate; catalysed by Glycerol-3-phosphate dehydrogenase [NAD(+)], cytoplasmic (GPD1)
2. Palmitoleyl-CoA + Glycerol 3-phosphate => Coenzyme A + LPA(16:1(9Z)/0:0); catalysed by Dihydroxyacetone phosphate acyltransferase (GNPAT)
3. Transport: LPA(16:1(9Z)/0:0) [Mitochondrial Outer Membrane] => LPA(16:1(9Z)/0:0) [Endoplasmic Reticulum Membrane]
4. LPA(16:1(9Z)/0:0) + Eicosadienoyl-CoA => Coenzyme A + PA(16:1(9Z)/20:2(11Z,14Z)); catalysed by 1-acyl-sn-glycerol-3-phosphate acyltransferase alpha (AGPAT1)
5. Water + PA(16:1(9Z)/20:2(11Z,14Z)) => DG(16:1(9Z)/20:2(11Z,14Z)/0:0) + Phosphate; catalysed by Lipin 1 (LPIN1)
6. DG(16:1(9Z)/20:2(11Z,14Z)/0:0) + Eicosapentaenoyl-CoA => Coenzyme A + TG(16:1(9Z)/20:2(11Z,14Z)/20:5(5Z,8Z,11Z,14Z,17Z)); catalysed by Diacylglycerol O-acyltransferase 1 (DGAT1)

## Linked pathways
Glycolysis via Dihydroxyacetone phosphate

## References
PMID 8944226